Cholesterol metabolism in Bifidobacterium longum subsp longum 2 2B
Subsystem of AGORA2 Bifidobacterium longum subsp longum 2 2B, a genome-scale metabolic model of Bifidobacterium longum subsp longum 2 2B, version 2.01. It holds 3 reactions and 1 gene.

1. Dimethylallyltranstransferase (DMATT), EC 2.5.1.1
   Dimethylallyl diphosphate + Isopentenyl diphosphate -> Geranyl diphosphate + Diphosphate  (cytosol)
   Genes: unknown gene and HMPREF1315_RS00320 and unknown genes
   Rhea 22411; KEGG R01658; MetaNetX MNXR97512

2. Geranyltranstransferase (GRTT), EC 2.5.1.10
   Geranyl diphosphate + Isopentenyl diphosphate -> Farnesyl diphosphate + Diphosphate  (cytosol)
   Genes: unknown genes and HMPREF1315_RS00320 and unknown gene
   Rhea 19364; KEGG R02003; MetaNetX MNXR99634

3. Farnesyltranstransferase (FRTT), EC 2.5.1.29
   Farnesyl diphosphate + Isopentenyl diphosphate -> 2-trans,6-trans,10-trans-geranylgeranyl diphosphate(3-) + Diphosphate  (cytosol)
   Genes: HMPREF1315_RS00320
   MetaNetX MNXR55435